Isoflavone biosynthesis, liquiritigenin/naringenin => daidzein/genistein in an organism or community that the file does not name
Subsystem of kegg_model (ArnaudBelcour/kegg2bipartitegraph), a genome-scale metabolic model of an organism or community that the file does not name. It holds 4 reactions and 2 genes.

1. liquiritigenin,[reduced NADPH---hemoprotein reductase]:oxygen oxidoreductase (hydroxylating, aryl migration) (R07777)
   Liquiritigenin + Oxygen + [Reduced NADPH---hemoprotein reductase] => 2,7,4'-Trihydroxyisoflavanone + H2O + [Oxidized NADPH---hemoprotein reductase]  (cytosol)
   Genes: K13257

2. 2,7,4'-trihydroxyisoflavanone hydro-lyase (daidzein-forming) (R07317)
   2,7,4'-Trihydroxyisoflavanone => Daidzein + H2O  (cytosol)
   Genes: K13258

3. naringenin,[reduced NADPH---hemoprotein reductase]:oxygen oxidoreductase (hydroxylating, aryl migration) (R07778)
   Naringenin + Oxygen + [Reduced NADPH---hemoprotein reductase] => 2-Hydroxy-2,3-dihydrogenistein + H2O + [Oxidized NADPH---hemoprotein reductase]  (cytosol)
   Genes: K13257

4. 2-hydroxy-2,3-dihydrogenistein hydro-lyase (genistein-forming) (R06793)
   2-Hydroxy-2,3-dihydrogenistein => Genistein + H2O  (cytosol)
   Genes: K13258